# Metabolic pathways - Lysobacter yananisis (part 7 of 8)
KEGG pathway lya01100
Organism: Lysobacter yananisis (Prokaryotes > Bacteria > other Gammaproteobacteria > Lysobacter)
Derived from the reference map by orthology, which does not show that the pathway is active here.

## Further reactions
D-Fructose <=> D-Fructose 6-phosphate. ATP + D-Fructose <=> ADP + D-Fructose 6-phosphate (R00760, EC 2.7.1.4). Catalysed by fructokinase: RDV84_04785.
D-Fructose 1-phosphate <=> Glycerone phosphate. D-Fructose 1-phosphate <=> Glycerone phosphate + D-Glyceraldehyde (R02568, EC 4.1.2.13). Catalysed by fructose-bisphosphate aldolase, class I: RDV84_01695.
D-Mannose <=> D-Mannose 6-phosphate. Protein N(pi)-phospho-L-histidine + D-Mannose <=> Protein histidine + D-Mannose 6-phosphate (R02630, EC 2.7.1.191). Catalysed by mannose PTS system EIIA component: RDV84_00825.
beta-D-Glucose <=> beta-D-Glucose 6-phosphate. ATP + beta-D-Glucose <=> ADP + beta-D-Glucose 6-phosphate (R01600, EC 2.7.1.2). Catalysed by glucokinase: RDV84_07700, glk.
CTP <=> CMP. CTP + H2O <=> CMP + Diphosphate (R00515, EC 3.6.1.9, 3.6.1.-). Catalysed by nucleoside triphosphate diphosphatase: mazG; nucleoside triphosphate pyrophosphatase: RDV84_15700.
CMP <=> Cytosine. CMP + H2O <=> Cytosine + D-Ribose 5-phosphate (R00510, EC 3.2.2.10). Catalysed by pyrimidine/purine-5'-nucleotide nucleosidase: ppnN.
CMP <=> Cytidine. CMP + H2O <=> Cytidine + Orthophosphate (R00511, EC 3.1.3.5). Catalysed by 5'-nucleotidase: RDV84_09435, RDV84_18940; 5'/3'-nucleotidase: surE.
Uracil <=> Cytosine. Cytosine + H2O <=> Uracil + Ammonia (R00974, EC 3.5.4.1). Catalysed by cytosine/creatinine deaminase: RDV84_10535.
CDP <=> CMP. ATP + CMP <=> ADP + CDP (R00512, EC 2.7.4.25). Catalysed by CMP/dCMP kinase: cmk (RDV84_17795).
dCTP <=> dUTP. dCTP + H2O <=> dUTP + Ammonia (R02325, EC 3.5.4.13). Catalysed by dCTP deaminase: dcd (RDV84_16775).
dUDP <=> dUMP. ATP + dUMP <=> ADP + dUDP (R02098, EC 2.7.4.9). Catalysed by dTMP kinase: tmk.
L-Serine <=> D-Serine (R00589, EC 5.1.1.10). Catalysed by amino-acid racemase: RDV84_07190.
L-Serine <=> Dehydroalanine. L-Serine <=> Dehydroalanine + H2O (R00590, EC 4.3.1.17). Catalysed by L-serine dehydratase: RDV84_01030.
L-Serine <=> L-Cysteine. L-Serine + Hydrogen sulfide <=> L-Cysteine + H2O (R00891, EC 4.2.1.22). Catalysed by cystathionine beta-synthase: RDV84_11780.
L-Serine <=> 5,10-Methylenetetrahydromethanopterin. L-Serine + 5,6,7,8-Tetrahydromethanopterin <=> 5,10-Methylenetetrahydromethanopterin + Glycine + H2O (R09099, EC 2.1.2.1). Catalysed by glycine hydroxymethyltransferase: glyA.
Chitin <=> N-Acetyl-D-glucosamine. Chitin + H2O <=> N-Acetyl-D-glucosamine + Chitin (R01206, EC 3.2.1.14). Catalysed by chitinase: RDV84_01065, RDV84_04360.
N-Acetyl-D-glucosamine <=> N-Acetyl-alpha-D-glucosamine 1-phosphate. N-Acetyl-D-glucosamine + ATP <=> N-Acetyl-alpha-D-glucosamine 1-phosphate + ADP (R08968, EC 2.7.1.162, 2.7.1.-). Catalysed by N-acetylmuramate 1-kinase: RDV84_00625.
Chitin <=> Chitobiose. Chitin + H2O <=> Chitobiose + Chitin (R02334, EC 3.2.1.14). Catalysed by chitinase: RDV84_01065, RDV84_04360.
Chitobiose <=> N-Acetyl-D-glucosamine. Chitobiose + H2O <=> 2 N-Acetyl-D-glucosamine (R00022, EC 3.2.1.52). Catalysed by beta-N-acetylhexosaminidase: nagZ (RDV84_23520); hexosaminidase: RDV84_07690, RDV84_20855.
Uroporphyrinogen I <=> Coproporphyrinogen I. Uroporphyrinogen I <=> Coproporphyrinogen I + 4 CO2 (R04972, EC 4.1.1.37). Catalysed by uroporphyrinogen decarboxylase: hemE.
Heme <=> Heme O. Heme + H2O + trans,trans-Farnesyl diphosphate <=> Heme O + Diphosphate (R07411, EC 2.5.1.141). Catalysed by heme o synthase: RDV84_05135.
Heme O <=> Heme A. Heme O + H2O + 2 Acceptor <=> Heme A + 2 Reduced acceptor (R07412, EC 1.17.99.9). Catalysed by heme a synthase: RDV84_05140.
L-Proline <=> Hydroxyproline. L-Proline + 2-Oxoglutarate + Oxygen <=> Hydroxyproline + Succinate + CO2 (R01252, EC 1.14.11.2). Catalysed by prolyl 4-hydroxylase: RDV84_22250.
Hydroxyproline <=> L-1-Pyrroline-3-hydroxy-5-carboxylate. Hydroxyproline + NAD+ <=> L-1-Pyrroline-3-hydroxy-5-carboxylate + NADH + H+ (R03291, EC 1.5.1.2). Catalysed by pyrroline-5-carboxylate reductase: proC.
Hydroxyproline <=> L-1-Pyrroline-3-hydroxy-5-carboxylate. Hydroxyproline + NADP+ <=> L-1-Pyrroline-3-hydroxy-5-carboxylate + NADPH + H+ (R03293, EC 1.5.1.2). Catalysed by pyrroline-5-carboxylate reductase: proC.
alpha-D-Ribose 1-phosphate <=> D-Ribose 5-phosphate (R01057, EC 5.4.2.2). Catalysed by phosphomannomutase / phosphoglucomutase: RDV84_05345.
UMP <=> UTP. UTP + H2O <=> UMP + Diphosphate (R00662, EC 3.6.1.9, 3.6.1.-). Catalysed by nucleoside triphosphate diphosphatase: mazG; nucleoside triphosphate pyrophosphatase: RDV84_15700; UTP pyrophosphatase: RDV84_21780.
UMP <=> Uridine. UMP + H2O <=> Uridine + Orthophosphate (R00963, EC 3.1.3.5). Catalysed by 5'-nucleotidase: RDV84_09435, RDV84_18940; 5'/3'-nucleotidase: surE.
UMP <=> Uracil. UMP + Diphosphate <=> Uracil + 5-Phospho-alpha-D-ribose 1-diphosphate (R00966, EC 2.4.2.9). Catalysed by uracil phosphoribosyltransferase: upp (RDV84_15135).
UMP <=> Uracil. UMP + H2O <=> Uracil + D-Ribose 5-phosphate (R12955, EC 3.2.2.10). Catalysed by pyrimidine/purine-5'-nucleotide nucleosidase: ppnN.
Riboflavin <=> FMN. FMN + H2O <=> Riboflavin + Orthophosphate (R00548, EC 3.1.3.102). Catalysed by FMN hydrolase / 5-amino-6-(5-phospho-D-ribitylamino)uracil phosphatase: RDV84_10855.
Thiamin diphosphate <=> Thiamin monophosphate. Thiamin diphosphate + H2O <=> Thiamin monophosphate + Orthophosphate (R00615, EC 3.6.1.-). Catalysed by ribosome biogenesis GTPase / thiamine phosphate phosphatase: rsgA.
Thiamin diphosphate <=> Thiamin triphosphate. Thiamin diphosphate + ADP <=> Thiamin triphosphate + AMP (R11319, EC 2.7.4.3). Catalysed by adenylate kinase: RDV84_02270.
1-Phosphatidyl-D-myo-inositol <=> Inositol 1-phosphate. 1-Phosphatidyl-D-myo-inositol + H2O <=> Inositol 1-phosphate + 1,2-Diacyl-sn-glycerol (R03332, EC 3.1.4.3). Catalysed by phospholipase C: RDV84_22485, RDV84_24425.
Inositol 1-phosphate <=> myo-Inositol. Inositol 1-phosphate + H2O <=> myo-Inositol + Orthophosphate (R01185, EC 3.1.3.25). Catalysed by myo-inositol-1(or 4)-monophosphatase: RDV84_15215.
Triacylated phosphatidyl-myo-inositol monomannoside <=> Triacylated phosphatidyl-myo-inositol dimannoside. GDP-D-mannose + Triacylated phosphatidyl-myo-inositol monomannoside <=> GDP + Triacylated phosphatidyl-myo-inositol dimannoside (R12041, EC 2.4.1.346). Catalysed by phosphatidyl-myo-inositol dimannoside synthase: RDV84_03515.
Phosphatidyl-myo-inositol monomannoside <=> Phosphatidyl-myo-inositol dimannoside. GDP-D-mannose + Phosphatidyl-myo-inositol monomannoside <=> GDP + Phosphatidyl-myo-inositol dimannoside (R12040, EC 2.4.1.346). Catalysed by phosphatidyl-myo-inositol dimannoside synthase: RDV84_03515.
Menaquinone <=> Menaquinol. Menaquinone + H+ + NADH <=> Menaquinol + NAD+ (R02964, EC 1.6.5.2). Catalysed by NAD(P)H dehydrogenase (quinone): RDV84_18715, RDV84_24600; NAD(P)H dehydrogenase (quinone): wrbA (RDV84_01220), wrbA (RDV84_13765).
2-Polyprenyl-6-methoxyphenol <=> 2-Polyprenyl-6-methoxy-1,4-benzoquinone. 2-Polyprenyl-6-methoxyphenol + Oxygen <=> 2-Polyprenyl-6-methoxy-1,4-benzoquinone + H2O (R08773, EC 1.14.13.-). Catalysed by 2-octaprenyl-6-methoxyphenol hydroxylase: ubiH.
2-Polyprenyl-6-methoxy-1,4-benzoquinone <=> 2-Polyprenyl-3-methyl-6-methoxy-1,4-benzoquinone. 2-Polyprenyl-6-methoxy-1,4-benzoquinone + S-Adenosyl-L-methionine <=> 2-Polyprenyl-3-methyl-6-methoxy-1,4-benzoquinone + S-Adenosyl-L-homocysteine (R08774). Catalysed by demethylmenaquinone methyltransferase / 2-methoxy-6-polyprenyl-1,4-benzoquinol methylase: ubiE.
2-Polyprenyl-3-methyl-6-methoxy-1,4-benzoquinone <=> 2-Polyprenyl-3-methyl-5-hydroxy-6-methoxy-1,4-benzoquinone. 2-Polyprenyl-3-methyl-6-methoxy-1,4-benzoquinone + Reduced acceptor + Oxygen <=> 2-Polyprenyl-3-methyl-5-hydroxy-6-methoxy-1,4-benzoquinone + Acceptor + H2O (R08775, EC 1.14.13.-). Catalysed by 3-demethoxyubiquinol 3-hydroxylase: RDV84_13465; 3-demethoxyubiquinol 3-hydroxylase: coq7, RDV84_22495.
Links Ubiquinol and Ubiquinone. 2 Ubiquinol + Oxygen + 4 H+ <=> 2 Ubiquinone + 2 H2O + 4 H+ (R11325, EC 7.1.1.7). Catalysed by cytochrome bd ubiquinol oxidase subunit I: RDV84_03275, RDV84_08685; cytochrome bd ubiquinol oxidase subunit II: cydB (RDV84_03270), cydB (RDV84_08690).
Links Ubiquinol and Ubiquinone. 2 Ubiquinol + Oxygen + 8 H+ <=> 2 Ubiquinone + 2 H2O + 8 H+ (R11335, EC 7.1.1.3). Catalysed by cytochrome o ubiquinol oxidase subunit II: cyoA (RDV84_20420); cytochrome o ubiquinol oxidase subunit I: cyoB (RDV84_20425).
meso-2,6-Diaminoheptanedioate <=> UDP-N-acetylmuramoyl-L-alanyl-gamma-D-glutamyl-meso-2,6-diaminopimelate. ATP + UDP-N-acetylmuramoyl-L-alanyl-D-glutamate + meso-2,6-Diaminoheptanedioate <=> ADP + Orthophosphate + UDP-N-acetylmuramoyl-L-alanyl-gamma-D-glutamyl-meso-2,6-diaminopimelate (R02788, EC 6.3.2.13). Catalysed by UDP-N-acetylmuramoyl-L-alanyl-D-glutamate--2,6-diaminopimelate ligase: RDV84_12310.
UDP-N-acetylmuramoyl-L-alanyl-gamma-D-glutamyl-meso-2,6-diaminopimelate <=> UDP-N-acetylmuramoyl-L-alanyl-D-glutamyl-6-carboxy-L-lysyl-D-alanyl-D-alanine. ATP + UDP-N-acetylmuramoyl-L-alanyl-gamma-D-glutamyl-meso-2,6-diaminopimelate + D-Alanyl-D-alanine <=> ADP + Orthophosphate + UDP-N-acetylmuramoyl-L-alanyl-D-glutamyl-6-carboxy-L-lysyl-D-alanyl-D-alanine (R04617, EC 6.3.2.10). Catalysed by UDP-N-acetylmuramoyl-tripeptide--D-alanyl-D-alanine ligase: murF (RDV84_12315).
UDP-N-acetylmuramoyl-L-alanyl-D-glutamyl-6-carboxy-L-lysyl-D-alanyl-D-alanine <=> Undecaprenyl-diphospho-N-acetylmuramoyl-L-alanyl-D-glutamyl-meso-2,6-diaminopimeloyl-D-alanyl-D-alanine. UDP-N-acetylmuramoyl-L-alanyl-D-glutamyl-6-carboxy-L-lysyl-D-alanyl-D-alanine + di-trans,poly-cis-Undecaprenyl phosphate <=> UMP + Undecaprenyl-diphospho-N-acetylmuramoyl-L-alanyl-D-glutamyl-meso-2,6-diaminopimeloyl-D-alanyl-D-alanine (R05630, EC 2.7.8.13). Catalysed by phospho-N-acetylmuramoyl-pentapeptide-transferase: mraY (RDV84_12320).
Undecaprenyl-diphospho-N-acetylmuramoyl-L-alanyl-D-glutamyl-meso-2,6-diaminopimeloyl-D-alanyl-D-alanine <=> Undecaprenyl-diphospho-N-acetylmuramoyl-(N-acetylglucosamine)-L-alanyl-D-glutamyl-meso-2,6-diaminopimeloyl-D-alanyl-D-alanine. Undecaprenyl-diphospho-N-acetylmuramoyl-L-alanyl-D-glutamyl-meso-2,6-diaminopimeloyl-D-alanyl-D-alanine + UDP-N-acetyl-alpha-D-glucosamine <=> Undecaprenyl-diphospho-N-acetylmuramoyl-(N-acetylglucosamine)-L-alanyl-D-glutamyl-meso-2,6-diaminopimeloyl-D-alanyl-D-alanine + UDP (R05032, EC 2.4.1.227). Catalysed by UDP-N-acetylglucosamine--N-acetylmuramyl-(pentapeptide) pyrophosphoryl-undecaprenol N-acetylglucosamine transferase: murG (RDV84_12330).
UDP-glucose <=> D-Glucose 1-phosphate. UDP-glucose + H2O <=> UMP + D-Glucose 1-phosphate (R00287, EC 3.6.1.9). Catalysed by nucleoside triphosphate diphosphatase: mazG.
Sucrose <=> D-Glucose + D-Fructose. Sucrose + H2O <=> D-Fructose + D-Glucose (R00801, EC 3.2.1.20). Catalysed by alpha-glucosidase: RDV84_04945, RDV84_14525.
alpha,alpha-Trehalose <=> D-Glucose. alpha,alpha-Trehalose + Orthophosphate <=> D-Glucose + beta-D-Glucose 1-phosphate (R02727, EC 2.4.1.64). Catalysed by alpha,alpha-trehalose phosphorylase: pgmB (RDV84_18590).
alpha,alpha'-Trehalose 6-phosphate <=> alpha,alpha-Trehalose. alpha,alpha'-Trehalose 6-phosphate + H2O <=> alpha,alpha-Trehalose + Orthophosphate (R02778, EC 3.1.3.12). Catalysed by trehalose 6-phosphate phosphatase: otsB (RDV84_12925).
Cellobiose <=> D-Glucose. Cellobiose + H2O <=> 2 D-Glucose (R00306, EC 3.2.1.21). Catalysed by beta-glucosidase: RDV84_07810, RDV84_19750.
Cellulose <=> Cellodextrin. Cellulose + H2O <=> Cellulose + Cellodextrin (R11307, EC 3.2.1.4). Catalysed by endoglucanase: RDV84_20040.
Cellodextrin <=> Cellobiose. Cellodextrin + (n-2) H2O <=> (n-2) D-Glucose + Cellobiose (R02887, EC 3.2.1.21). Catalysed by beta-glucosidase: RDV84_07810, RDV84_19750.
Cellodextrin <=> Cellobiose (R11308, EC 3.2.1.4). Catalysed by endoglucanase: RDV84_20040.
beta-D-Glucoside <=> D-Glucose. beta-D-Glucoside + H2O <=> D-Glucose + ROH (R03527, EC 3.2.1.21). Catalysed by beta-glucosidase: RDV84_07810, RDV84_19750.
O-Succinyl-L-homoserine <=> 2-Oxobutanoate. O-Succinyl-L-homoserine + H2O <=> 2-Oxobutanoate + Succinate + Ammonia (R00999, EC 2.5.1.48). Catalysed by cystathionine gamma-synthase: RDV84_01080.
O-Succinyl-L-homoserine <=> L-Homocysteine. O-Succinyl-L-homoserine + Hydrogen sulfide <=> L-Homocysteine + Succinate (R01288, EC 2.5.1.48). Catalysed by cystathionine gamma-synthase: RDV84_01080.
(Indol-3-yl)acetamide <=> Indole-3-acetate. (Indol-3-yl)acetamide + H2O <=> Indole-3-acetate + Ammonia (R03096, EC 3.5.1.4). Catalysed by amidase: RDV84_14130.
3,4-Dihydroxyphenylacetaldehyde <=> 3,4-Dihydroxyphenylacetate. 3,4-Dihydroxyphenylacetaldehyde + NAD+ + H2O <=> 3,4-Dihydroxyphenylacetate + NADH + H+ (R03300, EC 1.2.1.39). Catalysed by phenylacetaldehyde dehydrogenase: RDV84_07040.
L-Formylkynurenine <=> Formylanthranilate. L-Formylkynurenine + H2O <=> Formylanthranilate + L-Alanine (R03936, EC 3.7.1.3). Catalysed by kynureninase: kynU.
Anthranilate <=> L-Kynurenine. L-Kynurenine + H2O <=> Anthranilate + L-Alanine (R00987, EC 3.7.1.3). Catalysed by kynureninase: kynU.
3-Hydroxyanthranilate <=> Cinnavalininate. 2 3-Hydroxyanthranilate + 4 Oxygen <=> Cinnavalininate + 2 Superoxide + 2 Hydrogen peroxide + 2 H+ (R02670, EC 1.11.1.21, 1.11.1.6). Catalysed by catalase: RDV84_07495, RDV84_14360, RDV84_16405; catalase-peroxidase: katG.
Nicotinate D-ribonucleotide <=> Deamino-NAD+. Deamino-NAD+ + H2O <=> AMP + Nicotinate D-ribonucleotide (R03004, EC 3.6.1.22, 3.6.1.9). Catalysed by NAD+ diphosphatase: nudC (RDV84_02850); nucleoside triphosphate diphosphatase: mazG.
Nicotinate D-ribonucleotide <=> Nicotinate D-ribonucleoside. Nicotinate D-ribonucleotide + H2O <=> Nicotinate D-ribonucleoside + Orthophosphate (R03346, EC 3.1.3.5). Catalysed by 5'-nucleotidase: RDV84_09435, RDV84_18940; 5'/3'-nucleotidase: surE.
NAD+ <=> NADP+. ATP + NAD+ <=> ADP + NADP+ (R00104, EC 2.7.1.23). Catalysed by NAD+ kinase: RDV84_18920.
NAD+ <=> Nicotinamide. NAD+ + Histone N6-acetyl-L-lysine + H2O <=> Nicotinamide + Histone-L-lysine + O-Acetyl-ADP-ribose + H+ (R10633, EC 2.3.1.286). Catalysed by NAD-dependent protein deacetylase/lipoamidase: RDV84_11195.
NAD+ <=> Nicotinamide. NAD+ + Protein N6-acetyl-L-lysine + H2O <=> Nicotinamide + Protein lysine + O-Acetyl-ADP-ribose + H+ (R10634, EC 2.3.1.286). Catalysed by NAD-dependent protein deacetylase/lipoamidase: RDV84_11195.
NAD+ <=> NADP+. NADPH + NAD+ + H+ <=> NADP+ + NADH + H+ (R13176, EC 7.1.1.1). Catalysed by proton-translocating NAD(P)+ transhydrogenase subunit alpha: RDV84_13615, RDV84_13635; proton-translocating NAD(P)+ transhydrogenase subunit beta: RDV84_13640.
dGDP <=> dGTP. dGTP + Pyruvate <=> dGDP + Phosphoenolpyruvate (R01858, EC 2.7.1.40). Catalysed by pyruvate kinase: pyk.
dGDP <=> dGMP. ATP + dGMP <=> ADP + dGDP (R02090, EC 2.7.4.8). Catalysed by guanylate kinase: gmk.
dCDP <=> dCMP. ATP + dCMP <=> ADP + dCDP (R01665, EC 2.7.4.25). Catalysed by CMP/dCMP kinase: cmk.
4-Methyl-2-oxopentanoate <=> L-Leucine. L-Leucine + H2O + NAD+ <=> 4-Methyl-2-oxopentanoate + Ammonia + NADH + H+ (R01088, EC 1.4.1.9). Catalysed by leucine dehydrogenase: RDV84_22255.
Links Enzyme N6-(lipoyl)lysine + 4-Methyl-2-oxopentanoate and [Dihydrolipoyllysine-residue (2-methylpropanoyl)transferase] S-(3-methylbutanoyl)dihydrolipoyllysine. 4-Methyl-2-oxopentanoate + Enzyme N6-(lipoyl)lysine <=> [Dihydrolipoyllysine-residue (2-methylpropanoyl)transferase] S-(3-methylbutanoyl)dihydrolipoyllysine + CO2 (R01702, EC 1.2.4.4). Catalysed by 2-oxoisovalerate dehydrogenase E1 component subunit alpha: pdhA; 2-oxoisovalerate dehydrogenase E1 component subunit beta: RDV84_11495; 2-oxoisovalerate dehydrogenase E1 component: RDV84_17220.
L-Alanine <=> Pyruvate. L-Alanine + NAD+ + H2O <=> Pyruvate + Ammonia + NADH + H+ (R00396, EC 1.4.1.1). Catalysed by alanine dehydrogenase: RDV84_20680.
L-Alanine <=> D-Alanine (R00401, EC 5.1.1.1). Catalysed by alanine racemase: alr (RDV84_19165).
4-Guanidinobutanamide <=> 4-Guanidinobutanoate. 4-Guanidinobutanamide + H2O <=> 4-Guanidinobutanoate + Ammonia (R03180, EC 3.5.1.4). Catalysed by amidase: RDV84_14130.
L-Arginine <=> D-Arginine (R00567, EC 5.1.1.10). Catalysed by amino-acid racemase: RDV84_07190.
Indole <=> L-Tryptophan. L-Serine + Indole <=> L-Tryptophan + H2O (R00674, EC 4.2.1.20). Catalysed by tryptophan synthase alpha chain: trpA; tryptophan synthase beta chain: trpB.
Pyridoxal phosphate <=> Pyridoxamine phosphate. Pyridoxamine phosphate + H2O + Oxygen <=> Pyridoxal phosphate + Ammonia + Hydrogen peroxide (R00277, EC 1.4.3.5). Catalysed by pyridoxamine 5'-phosphate oxidase: pdxH.
D-Glucono-1,5-lactone <=> D-Glucose. D-Glucose + Quinone <=> D-Glucono-1,5-lactone + Hydroquinone (R00305, EC 1.1.5.9). Catalysed by glucose dehydrogenase: RDV84_09140.
O-Phospho-L-serine <=> L-Cysteine. O-Phospho-L-serine + Hydrogen sulfide <=> L-Cysteine + Orthophosphate (R07274, EC 2.5.1.47). Catalysed by cysteine synthase: cysK.
Thymidine <=> dTMP. ATP + Thymidine <=> ADP + dTMP (R01567, EC 2.7.1.21). Catalysed by thymidine kinase: RDV84_06065.
dTTP <=> dTMP. dTTP + H2O <=> dTMP + Diphosphate (R11323, EC 3.6.1.9, 3.6.1.-). Catalysed by nucleoside triphosphate diphosphatase: mazG; nucleoside triphosphate pyrophosphatase: RDV84_15700.
dTMP <=> Thymine. dTMP + H2O <=> Thymine + 2-Deoxy-D-ribose 1-phosphate (R12956, EC 3.2.2.10). Catalysed by pyrimidine/purine-5'-nucleotide nucleosidase: ppnN.
Thymidine <=> dTMP. dTMP + H2O <=> Thymidine + Orthophosphate (R01569, EC 3.1.3.5). Catalysed by 5'-nucleotidase: RDV84_09435, RDV84_18940; 5'/3'-nucleotidase: surE.
7,8-Diaminononanoate <=> 8-Amino-7-(carboxyamino)nonanoate. 7,8-Diaminononanoate + CO2 <=> 8-Amino-7-(carboxyamino)nonanoate (R12933, EC 6.3.3.3). Catalysed by dethiobiotin synthetase: bioD.
3-Hydroxypimeloyl-CoA <=> 3-Oxopimeloyl-CoA. 3-Hydroxypimeloyl-CoA + NAD+ <=> 3-Oxopimeloyl-CoA + NADH + H+ (R05305, EC 1.1.1.35). Catalysed by 3-hydroxyacyl-CoA dehydrogenase / enoyl-CoA hydratase / 3-hydroxybutyryl-CoA epimerase: RDV84_23595; 3-hydroxyacyl-CoA dehydrogenase: RDV84_17860.
3-Oxopimeloyl-CoA <=> Glutaryl-CoA. 3-Oxopimeloyl-CoA + CoA <=> Glutaryl-CoA + Acetyl-CoA (R05586, EC 2.3.1.16). Catalysed by acetyl-CoA acyltransferase: RDV84_17855.
Biotin <=> Biotinyl-5'-AMP. ATP + Biotin <=> Diphosphate + Biotinyl-5'-AMP (R01074, EC 6.3.4.15). Catalysed by BirA family transcriptional regulator, biotin operon repressor / biotin---[acetyl-CoA-carboxylase] ligase: birA (RDV84_11405).
Biotinyl-5'-AMP <=> Holo-[carboxylase]. Biotinyl-5'-AMP + Apo-[carboxylase] <=> AMP + Holo-[carboxylase] (R05145, EC 6.3.4.15). Catalysed by BirA family transcriptional regulator, biotin operon repressor / biotin---[acetyl-CoA-carboxylase] ligase: birA.
HCO3- <=> CO2. HCO3- + H+ <=> CO2 + H2O (R10092, EC 4.2.1.1). Catalysed by carbonic anhydrase: RDV84_17360, can (RDV84_19005); carbonic anhydrase: RDV84_22260.
Maltose <=> D-Glucose. Maltose + H2O <=> 2 D-Glucose (R00028, EC 3.2.1.20). Catalysed by alpha-glucosidase: RDV84_04945, RDV84_14525.
S-Adenosyl-L-homocysteine <=> S-Inosyl-L-homocysteine. S-Adenosyl-L-homocysteine + H2O <=> S-Inosyl-L-homocysteine + Ammonia (R00193, EC 3.5.4.28). Catalysed by 5-methylthioadenosine/S-adenosylhomocysteine deaminase: RDV84_22980.
7,8-Dihydrobiopterin <=> Biopterin. 7,8-Dihydrobiopterin + NADP+ <=> Biopterin + NADPH + H+ (R12644, EC 1.5.1.33). Catalysed by pteridine reductase: RDV84_17420.
Tetrahydrobiopterin <=> Biopterin. Tetrahydrobiopterin + 2 NADP+ <=> Biopterin + 2 NADPH + 2 H+ (R01812, EC 1.5.1.33). Catalysed by pteridine reductase: RDV84_17420.
Tetrahydrobiopterin <=> 4a-Hydroxytetrahydrobiopterin. L-Phenylalanine + Tetrahydrobiopterin + Oxygen <=> L-Tyrosine + 4a-Hydroxytetrahydrobiopterin (R07211, EC 1.14.16.1). Catalysed by phenylalanine-4-hydroxylase: phhA.
4a-Hydroxytetrahydrobiopterin <=> Dihydrobiopterin. 4a-Hydroxytetrahydrobiopterin <=> Dihydrobiopterin + H2O (R04734, EC 4.2.1.96). Catalysed by 4a-hydroxytetrahydrobiopterin dehydratase: RDV84_17715.
Tetrahydrobiopterin <=> 7,8-Dihydrobiopterin. Tetrahydrobiopterin + NADP+ <=> 7,8-Dihydrobiopterin + NADPH + H+ (R11765, EC 1.5.1.3, 1.5.1.33). Catalysed by dihydrofolate reductase: RDV84_13395; pteridine reductase: RDV84_17420.
Naringenin <=> Naringenin 7-O-beta-D-glucoside. Naringenin 7-O-beta-D-glucoside + H2O <=> Naringenin + beta-D-Glucose (R13081, EC 3.2.1.21). Catalysed by beta-glucosidase: RDV84_07810, RDV84_19750.
(S)-4-Hydroxymandelonitrile <=> Dhurrin. Dhurrin + H2O <=> (S)-4-Hydroxymandelonitrile + beta-D-Glucose (R10035, EC 3.2.1.21). Catalysed by beta-glucosidase: RDV84_07810, RDV84_19750.
Sphinganine 1-phosphate <=> Ethanolamine phosphate. Sphinganine 1-phosphate <=> Ethanolamine phosphate + Hexadecanal (R02464, EC 4.1.2.27). Catalysed by sphinganine-1-phosphate aldolase: RDV84_20410.
S-(Hydroxymethyl)glutathione <=> S-Formylglutathione. S-(Hydroxymethyl)glutathione + NAD+ <=> S-Formylglutathione + NADH + H+ (R06983, EC 1.1.1.284). Catalysed by S-(hydroxymethyl)glutathione dehydrogenase / alcohol dehydrogenase: RDV84_09090.
S-Formylglutathione <=> Formate. S-Formylglutathione + H2O <=> Formate + Glutathione (R00527, EC 3.1.2.12). Catalysed by S-formylglutathione hydrolase: fghA (RDV84_09100).
Molybdoenzyme molybdenum cofactor <=> Guanylyl molybdenum cofactor. Molybdoenzyme molybdenum cofactor + GTP <=> Guanylyl molybdenum cofactor + Diphosphate (R11581, EC 2.7.7.77). Catalysed by molybdenum cofactor guanylyltransferase: RDV84_17905.
Molybdoenzyme molybdenum cofactor <=> Cytidylyl molybdenum cofactor. Molybdoenzyme molybdenum cofactor + CTP <=> Cytidylyl molybdenum cofactor + Diphosphate (R11582, EC 2.7.7.76). Catalysed by molybdenum cofactor cytidylyltransferase: RDV84_10340.
5-Oxoproline <=> L-Glutamate. ATP + 5-Oxoproline + 2 H2O <=> ADP + Orthophosphate + L-Glutamate (R00251, EC 3.5.2.9). Catalysed by 5-oxoprolinase (ATP-hydrolysing) subunit A: RDV84_16805; 5-oxoprolinase (ATP-hydrolysing) subunit C: RDV84_16840.
Propanoate <=> Propanoyl-CoA. ATP + Propanoate + CoA <=> AMP + Diphosphate + Propanoyl-CoA (R00925, EC 6.2.1.1, 6.2.1.17). Catalysed by acetyl-CoA synthetase: acs; propionyl-CoA synthetase: prpE (RDV84_00080).
D-Galactosamine 6-phosphate <=> D-Tagatose 6-phosphate. D-Galactosamine 6-phosphate + H2O <=> D-Tagatose 6-phosphate + Ammonia (R08365, EC 3.5.99.-). Catalysed by D-galactosamine 6-phosphate deaminase/isomerase: RDV84_14520.
D-Tagatose 6-phosphate <=> D-Tagatose 1,6-bisphosphate. D-Tagatose 6-phosphate + ATP <=> D-Tagatose 1,6-bisphosphate + ADP (R03236, EC 2.7.1.11). Catalysed by ATP-dependent phosphofructokinase / diphosphate-dependent phosphofructokinase: RDV84_02275.
D-Tagatose 1,6-bisphosphate <=> D-Glyceraldehyde 3-phosphate. D-Tagatose 1,6-bisphosphate <=> Glycerone phosphate + D-Glyceraldehyde 3-phosphate (R01069, EC 4.1.2.40). Catalysed by D-tagatose-1,6-bisphosphate aldolase subunit GatZ/KbaZ: RDV84_14510.
myo-Inositol 4-phosphate <=> myo-Inositol. myo-Inositol 4-phosphate + H2O <=> myo-Inositol + Orthophosphate (R01186, EC 3.1.3.25). Catalysed by myo-inositol-1(or 4)-monophosphatase: RDV84_15215.
Agmatine <=> N-Carbamoylputrescine. Agmatine + H2O <=> N-Carbamoylputrescine + Ammonia (R01416, EC 3.5.3.12). Catalysed by agmatine deiminase: RDV84_09515.
N-Carbamoylputrescine <=> Putrescine. N-Carbamoylputrescine + H2O <=> Putrescine + CO2 + Ammonia (R01152, EC 3.5.1.53). Catalysed by N-carbamoylputrescine amidase: RDV84_17775.
Putrescine <=> N-Acetylputrescine. Acetyl-CoA + Putrescine <=> CoA + N-Acetylputrescine (R01154, EC 2.3.1.57). Catalysed by diamine N-acetyltransferase: speG (RDV84_24970).
3,4-Dihydroxymandelaldehyde <=> 3,4-Dihydroxyphenylethyleneglycol. 3,4-Dihydroxyphenylethyleneglycol + NAD+ <=> 3,4-Dihydroxymandelaldehyde + NADH + H+ (R04880, EC 1.1.1.1). Catalysed by S-(hydroxymethyl)glutathione dehydrogenase / alcohol dehydrogenase: RDV84_09090; alcohol dehydrogenase, propanol-preferring: RDV84_04465.
Creatinine <=> N-Methylhydantoin. Creatinine + H2O <=> N-Methylhydantoin + Ammonia (R02922, EC 3.5.4.21). Catalysed by cytosine/creatinine deaminase: RDV84_10535.
L-Glutamate 5-semialdehyde <=> L-Glutamate. L-Glutamate 5-semialdehyde + NAD+ + H2O <=> L-Glutamate + NADH + H+ (R00245, EC 1.2.1.88). Catalysed by RHH-type transcriptional regulator, proline utilization regulon repressor / proline dehydrogenase / delta 1-pyrroline-5-carboxylate dehydrogenase: putA.
3'-Phosphoadenylyl sulfate <=> Adenylyl sulfate. 3'-Phosphoadenylyl sulfate + H2O <=> Adenylyl sulfate + Orthophosphate (R00508, EC 3.1.3.7). Catalysed by 3'(2'), 5'-bisphosphate nucleotidase: cysQ (RDV84_13270).
sn-Glycerol 3-phosphate <=> Glycerone phosphate. sn-Glycerol 3-phosphate + NAD+ <=> Glycerone phosphate + NADH + H+ (R00842, EC 1.1.1.94). Catalysed by glycerol-3-phosphate dehydrogenase (NAD(P)+): RDV84_08255.
sn-Glycerol 3-phosphate <=> Glycerone phosphate. sn-Glycerol 3-phosphate + NADP+ <=> Glycerone phosphate + NADPH + H+ (R00844, EC 1.1.1.94). Catalysed by glycerol-3-phosphate dehydrogenase (NAD(P)+): RDV84_08255.
sn-Glycerol 3-phosphate <=> Glycerol. ATP + Glycerol <=> ADP + sn-Glycerol 3-phosphate (R00847, EC 2.7.1.30). Catalysed by glycerol kinase: glpK (RDV84_02480).
sn-Glycerol 3-phosphate <=> Glycerone phosphate. sn-Glycerol 3-phosphate + FAD <=> Glycerone phosphate + FADH2 (R00848, EC 1.1.5.3). Catalysed by glycerol-3-phosphate dehydrogenase: glpD (RDV84_02470).
sn-Glycerol 3-phosphate <=> 1-Acyl-sn-glycerol 3-phosphate. Acyl phosphate + sn-Glycerol 3-phosphate <=> 1-Acyl-sn-glycerol 3-phosphate + Orthophosphate (R12241, EC 2.3.1.275). Catalysed by acyl phosphate:glycerol-3-phosphate acyltransferase: plsY (RDV84_11400).
1-Organyl-2-lyso-sn-glycero-3-phosphocholine <=> 1-Radyl-2-acyl-sn-glycero-3-phosphocholine. 1-Radyl-2-acyl-sn-glycero-3-phosphocholine + H2O <=> 1-Organyl-2-lyso-sn-glycero-3-phosphocholine + Carboxylate (R07387, EC 3.1.1.4). Catalysed by phospholipase A1/A2: RDV84_17155.
1,2-Diacyl-sn-glycerol <=> Phosphatidate. ATP + 1,2-Diacyl-sn-glycerol <=> ADP + Phosphatidate (R02240, EC 2.7.1.107). Catalysed by diacylglycerol kinase (ATP): RDV84_13345.
1,2-Diacyl-sn-glycerol <=> 1,2-Diacyl-3-alpha-D-glucosyl-sn-glycerol. UDP-glucose + 1,2-Diacyl-sn-glycerol <=> UDP + 1,2-Diacyl-3-alpha-D-glucosyl-sn-glycerol (R10850, EC 2.4.1.337). Catalysed by 1,2-diacylglycerol 3-alpha-glucosyltransferase: RDV84_21770.
N-Acetyl-D-glucosamine 6-phosphate <=> D-Glucosamine 6-phosphate. N-Acetyl-D-glucosamine 6-phosphate + H2O <=> D-Glucosamine 6-phosphate + Acetate (R02059, EC 3.5.1.25). Catalysed by N-acetylglucosamine-6-phosphate deacetylase: nagA (RDV84_07530), nagA (RDV84_14500).
3-(Methylthio)propanoate <=> 1,2-Dihydroxy-5-(methylthio)pent-1-en-3-one. 1,2-Dihydroxy-5-(methylthio)pent-1-en-3-one + Oxygen <=> 3-(Methylthio)propanoate + Formate + CO (R07363, EC 1.13.11.53). Catalysed by 1,2-dihydroxy-3-keto-5-methylthiopentene dioxygenase: RDV84_22525.
Phytic acid <=> D-myo-Inositol 1,2,4,5,6-pentakisphosphate. Phytic acid + H2O <=> D-myo-Inositol 1,2,4,5,6-pentakisphosphate + Orthophosphate (R03371, EC 3.1.3.8). Catalysed by 3-phytase: RDV84_01090, RDV84_08650.
Taurocholate <=> Cholic acid. Taurocholate + H2O <=> Cholic acid + Taurine (R02797, EC 3.5.1.24). Catalysed by choloylglycine hydrolase: RDV84_21905.
Glycocholate <=> Cholic acid. Glycocholate + H2O <=> Cholic acid + Glycine (R05835, EC 3.5.1.24). Catalysed by choloylglycine hydrolase: RDV84_21905.
